One subsystem of Gut microbiome atlas model msp_0947, a genome-scale metabolic model of [Clostridium] sp. 26 22 (metagenomic species pangenome msp_0947): 4 reactions.
The model file names no subsystems; reactions are grouped by the subsystem or pathway that their identifiers have in BiGG, VMH, KEGG or MetaCyc, so a group may be only a fragment of its pathway.

reaction | equation | compartment | EC | gene rule | PMID
ATP:pyridoxal 5'-phosphotransferase | ATP + Pyridoxal → ADP + Pyridoxal phosphate | cytosol | 2.7.1.35 | - | -
Pyridoxine:NADP+ 4-oxidoreductase | NADPH + H+ + Pyridoxal → NADP + Pyridoxol | cytosol | 1.1.1.65 | - | -
ATP:pyridoxal 5'-phosphotransferase | ATP + Pyridoxol → ADP + Pyridoxine phosphate | cytosol | 2.7.1.35 | - | -
ATP:pyridoxal 5'-phosphotransferase | ATP + PM → ADP + Pyridoxamine phosphate | cytosol | 2.7.1.35 | - | -

Subsystem: Vitamin B6 metabolism